blankName (QuantitativeBiology/ai-hackathon-humangem): Amino sugar and nucleotide sugar metabolism
Organism: Homo sapiens
38 reactions and 32 genes.

reaction | equation | compartment | EC | gene rule | PMID
MAR03986 | 2 chitin-component + H2O → chitobiose | extracellular | - | CHIT1 or CHIA | 17267599
chitobiose N-acetylglucosaminohydrolase | chitobiose + H2O → 2 N-acetylglucosamine | lysosome | 3.2.1.52 | HEXB or HEXD or HEXA | 10481922, 2423070, 6219664, 758959
UDP-D-glucuronate carboxy-lyase (UDP-D-xylose-forming) | H+ + UDP-glucuronate → CO2 + UDP-xylose | endoplasmic reticulum | 4.1.1.35 | UXS1 | 11877387
ATP:D-glucosamine 6-phosphotransferase | ATP + glucosamine → ADP + glucosamine-6-phosphate + H+ | cytosol | 2.7.1.1 | GCK or HKDC1 or HK1 or HK2 or HK3 | 16906315, 7061426, 7150652, 8717435
D-glucosamine-6-phosphate aminohydrolase (ketol isomerizing) | glucosamine-6-phosphate + H2O → fructose-6-phosphate + H+ + NH3 | cytosol | 3.5.99.6 | GNPDA1 or GNPDA2 | 10481053, 12965206, 14484386, 7577655
L-glutamine:D-fructose-6-phosphate isomerase (deaminating) | fructose-6-phosphate + glutamine → glucosamine-6-phosphate + glutamate | cytosol | 2.6.1.16 | GFPT2 or GFPT1 | 10806197, 1247594
acetyl-CoA:D-glucosamine-6-phosphate N-acetyltransferase | acetyl-CoA + glucosamine-6-phosphate → CoA + H+ + N-acetylglucosamine-6-phosphate | cytosol | 2.3.1.4 | GNPNAT1 | 10777580, 13428743, 2390284
N-Acetyl-D-glucosamine-6-phosphate amidohydrolase | H2O + N-acetylglucosamine-6-phosphate → acetate + glucosamine-6-phosphate | cytosol | 3.5.1.25 | AMDHD2 or CEMP1 | -
MAR04631 | N-acetylglucosamine-6-phosphate → N-acetylglucosamine-1-phosphate | cytosol | 5.4.2.3 | PGM3 | 11004509, 1149741
MAR04158 | H+ + N-acetylglucosamine-1-phosphate + UTP → PPi + UDP-N-acetylglucosamine | cytosol | 2.7.7.23 | UAP1 or UAP1L1 | 6303311
UDP-N-acetyl-D-glucosamine 4-epimerase | UDP-N-acetyl-D-galactosamine ⇌ UDP-N-acetylglucosamine | cytosol | 5.1.3.7 | GALE | 11841944, 2820646, 656081
UDP-N-acetyl-D-glucosamine 2-epimerase | H2O + UDP-N-acetylglucosamine → H+ + N-acetyl-D-mannosamine + UDP | cytosol | 5.1.3.14 | GNE | 10431835, 15748884, 3740419, 4337336, 5063602, 5417402, 9305887, 9305888
N-acetyl-D-glucosamine 2-epimerase | N-acetyl-D-mannosamine ⇌ N-acetylglucosamine | cytosol | 5.1.3.8 | RENBP | 10502668, 11098137, 3977862, 3995085, 6303311, 9990133
ATP:N-acetyl-D-glucosamine 6-phosphotransferase | ATP + N-acetylglucosamine → ADP + H+ + N-acetylglucosamine-6-phosphate | cytosol | 2.7.1.59 | NAGK | 10824116, 9523722
ATP:N-acyl-D-mannosamine 6-phosphotransferase | ATP + N-acetyl-D-mannosamine → ADP + H+ + N-acetylmannosamine-6-phosphate | cytosol | 2.7.1.60 | GNE | 10431835, 6303311
phosphoenolpyruvate:N-acetyl-D-mannosamine-6-phosphate C-(1-carboxyvinyl)transferase (phosphate-hydrolysing, 2-carboxy-2-oxoethyl-forming) | H2O + N-acetylmannosamine-6-phosphate + PEP → N-acetylneuraminate-9-phosphate + Pi | cytosol | 2.5.1.56, 2.5.1.57 | NANS | 10749855, 11886839, 3977862, 6093772
N-Acetylneuraminate 9-phosphate phosphohydrolase | H2O + N-acetylneuraminate-9-phosphate → N-acetylneuraminate + Pi | cytosol | 3.1.3.29 | NANP | 16237198, 6093772, 6651781
N-acetylneuraminate,ferrocytochrome-b5:oxygen oxidoreductase (N-acetyl-hydroxylating) | H+ + N-acetylneuraminate + NADH + O2 → H2O + NAD+ + neungc | cytosol | 1.14.18.2 | - | 11522391, 12192086
CTP:N-glycoloylneuraminate cytidylyltransferase | CTP + neungc → CMP-neuNGc + PPi | cytosol | 2.7.7.43 | CMAS | 1577759, 422125, 4288894, 4803836, 9689047
CMP-N-acetylneuraminate,ferrocytochrome-b5:oxygen oxidoreductase (N-acetyl-hydroxylating) | CMP-neuNGc + H2O + NAD+ → CMP-N-acetylneuraminate + H+ + NADH + O2 | cytosol | 1.14.18.2 | - | 11211935, 2249689, 8112313
MAR04534 | CMP-neuNGc + H2O + NADP+ → CMP-N-acetylneuraminate + H+ + NADPH + O2 | cytosol | 1.14.18.2 | - | 10052592, 1964451, 2249689
N-Acetylneuraminate pyruvate-lyase (N-acetyl-D-mannosamine-forming) | N-acetyl-D-mannosamine + pyruvate ⇌ N-acetylneuraminate | cytosol | - | NPL | -
CTP:N-acetylneuraminate cytidylyltransferase | CTP + N-acetylneuraminate → CMP-N-acetylneuraminate + PPi | cytosol | 2.7.7.43 | CMAS | -
UDP-N-acetyl-D-glucosamine 2-epimerase | H2O + UDP-N-acetylglucosamine → H+ + N-acetyl-D-mannosamine + UDP | endoplasmic reticulum | 5.1.3.14 | GNE | 10431835, 15748884, 3740419, 4337336, 5063602, 5417402, 9305887, 9305888
CTP:N-acetylneuraminate cytidylyltransferase | CTP + N-acetylneuraminate → CMP-N-acetylneuraminate + PPi | nucleus | 2.7.7.43 | CMAS | 6084482, 9689047
dTTP:alpha-D-glucose-1-phosphate thymidylyltransferase | dTTP + glucose-1-phosphate + H+ → dTDP-glucose + PPi | cytosol | - | - | -
dTDPglucose 4,6-hydro-lyase | dTDP-glucose → 4,6-dideoxy-4-oxo-dTDP-D-glucose + H2O | cytosol | 4.2.1.46 | TGDS | -
dTDP-4-dehydro-6-deoxy-alpha-D-glucose 3,5-epimerase | 4,6-dideoxy-4-oxo-dTDP-D-glucose → dTDP-4-dehydro-6-deoxy-L-mannose | cytosol | - | - | -
dTDP-beta-L-rhamnose:NADP+ 4-oxidoreductase | dTDP-4-dehydro-6-deoxy-L-mannose + H+ + NADPH → dTDP-6-deoxy-L-mannose + NADP+ | cytosol | - | - | -
dTDPglucose 4-epimerase | dTDP-galactose ⇌ dTDP-glucose | cytosol | 5.1.3.2 | GALE | -
MAR08366 | ATP + N-acetylgalactosamine → ADP + H+ + N-acetylgalactosamine-1-phosphate | cytosol | - | - | -
UTP:N-acetyl-alpha-D-galactosamine-1-phosphate uridylyltransferase | H+ + N-acetylgalactosamine-1-phosphate + UTP → PPi + UDP-N-acetyl-D-galactosamine | cytosol | - | - | -
MAR08367 | ITP + N-acetylgalactosamine → H+ + IDP + N-acetylgalactosamine-1-phosphate | cytosol | - | - | -
MAR08371 | H2O + mannose-6-phosphate + PEP → 3-deoxy-D-glycero-D-galacto-2-nonulosonic acid-9-phosphate + Pi | cytosol | - | NANS | -
MAR08372 | 3-deoxy-D-glycero-D-galacto-2-nonulosonic acid-9-phosphate + H2O → 3-deoxy-D-glycero-D-galacto-2-nonulosonic acid + Pi | cytosol | - | - | -
chitobiose N-acetylglucosaminohydrolase | chitin-component + H2O → N-acetylglucosamine | cytosol | 3.2.1.14 | MANSC1 or CHI3L1 or CHIT1 or CHIA | -
chitobiose N-acetylglucosaminohydrolase | chitin-component + H2O → N-acetylglucosamine | extracellular | 3.2.1.14 | CHIA | -
UDP-D-glucuronate carboxy-lyase (UDP-D-xylose-forming) | H+ + UDP-glucuronate → CO2 + UDP-xylose | Golgi apparatus | 4.1.1.35 | UXS1 | -

Genes: CHIT1, CHIA, HEXB, HEXD, HEXA, UXS1, UAP1, UAP1L1, GALE, GNPDA1, GNPDA2, GFPT2, GFPT1, GCK, HKDC1, HK1, HK2, HK3, NAGK, GNE, RENBP, NANS, NANP, CMAS, GNPNAT1, AMDHD2, CEMP1, PGM3, TGDS, NPL, MANSC1, CHI3L1